AGORA2 Escherichia coli 2730350: Others
Organism: Escherichia coli 2730350
6 reactions and 9 genes.

1. Carnityl-CoA dehydratse (CRNCDH), EC 4.2.1.149
   L-Carnitinyl-CoA <-> crotonobetainyl-CoA + H2O  (cytosol)
   Genes: WP_000004404.1 or EC2730350_RS00120
   MetaNetX MNXR20191

2. 2,3-dihydroxybenzoate adenylate synthase (DHBS), EC 2.7.7.58
   2,3-Dihydroxybenzoate + ATP + H+ -> (2,3-Dihydroxybenzoyl)adenylate + Diphosphate  (cytosol)
   Genes: EC2730350_RS02835
   MetaNetX MNXR1543

3. Protein arginine iminohydrolase (PARGIH)
   L-Arginyl-Protein + H2O + H+ <-> Ammonium + Protein L-citrulline  (cytosol)
   Genes: WP_000776385.1 or EC2730350_RS02355

4. NADPH protein-disulfide oxidoreductase (PRODTHLOX)
   NADP+ + Protein dithiol <-> H+ + NADPH + Protein disulfide  (cytosol)
   Genes: EC2730350_RS21635
   MetaNetX MNXR7442

5. triphosphoribosyl-dephospho-CoA synthase (TPRDPCOAS)
   ATP + Dephospho-CoA + H+ <-> Adenine + 2-(5-triphosphoribosyl)-3-dephospho-CoA  (cytosol)
   Genes: WP_001295473.1 or EC2730350_RS12655

6. Peptide-methionine thioredoxin-disulfide S-oxidoreductase (TRDOXOX)
   H2O + Peptide-L-methionine + Oxidized thioredoxin <-> Peptide-L-methionine (R)-S-oxide + Reduced thioredoxin  (cytosol)
   Genes: EC2730350_RS08940
   MetaNetX MNXR85179